Biomass and maintenance functions in Escherichia coli str. K-12 substr. MG1655
Subsystem of Published model iJR904, a genome-scale metabolic model of Escherichia coli str. K-12 substr. MG1655. It holds 1 reaction.
The model file names no subsystems; reactions are grouped by the subsystem or pathway that their identifiers have in BiGG, VMH, KEGG or MetaCyc, so a group may be only a fragment of its pathway.

1. ATP maintenance requirement, EC 3.6.1.15, 3.6.1.3, 3.6.1.5
   ATP + H2O => ADP + H+ + Phosphate  (cytosol)